A KEGG organism pathway
Organism: Lactococcus lactis subsp. cremoris NZ9000 (Prokaryotes > Bacteria > Bacilli > Lactococcus)
Projected from a reference pathway through KEGG orthologs, so not all of it need apply to this organism.

[Reactions]
- 1-Hydroxymethylnaphthalene => 1-Naphthaldehyde. 1-Hydroxymethylnaphthalene + NAD+ <=> 1-Naphthaldehyde + NADH + H+ (R06917, EC 1.1.1.1). Catalysed by alcohol dehydrogenase: LLNZ_04905; acetaldehyde dehydrogenase / alcohol dehydrogenase: LLNZ_12570; alcohol dehydrogenase, propanol-preferring: LLNZ_10275.
- (2-Naphthyl)methanol => 2-Naphthaldehyde. (2-Naphthyl)methanol + NAD+ <=> 2-Naphthaldehyde + NADH + H+ (R06927, EC 1.1.1.1). Catalysed by alcohol dehydrogenase: LLNZ_04905; acetaldehyde dehydrogenase / alcohol dehydrogenase: LLNZ_12570; alcohol dehydrogenase, propanol-preferring: LLNZ_10275.

This pathway is Naphthalene degradation - Lactococcus lactis subsp. cremoris NZ9000.
KEGG pathway lln00626
Class: Metabolism > Xenobiotics biodegradation and metabolism
